One subsystem of AAA278O22_SEED_model (joshamilton/Hamilton_acI_2017), a genome-scale metabolic model of an organism or community that the file does not name: 4 reactions and 3 genes.
The model file names no subsystems; reactions are grouped by the subsystem or pathway that their identifiers have in BiGG, VMH, KEGG or MetaCyc, so a group may be only a fragment of its pathway.

1. 1,4-beta-D-Glucan glucohydrolase, EC 3.2.1.21
   H2O + CELB → 2 D-Glucose  (cytosol_0)
   Genes: AAA278O22_CDS_1636

2. beta-D-Glucoside glucohydrolase, EC 3.2.1.21
   H2O + CELB → 2 beta-D-Glucose  (cytosol_0)
   Genes: AAA278O22_CDS_1636

3. ATP:alpha-D-glucose-1-phosphate adenyltransferase, EC 2.7.7.27
   ATP + Glucose-1-phosphate ⇌ ADPglucose + PPi  (cytosol_0)
   Genes: AAA278O22_CDS_2156 and unknown gene

4. alpha-D-Glucoside glucohydrolase, EC 3.2.1.20
   Maltose + H2O → 2 D-Glucose  (cytosol_0)
   Genes: AAA278O22_CDS_1601

Subsystem: Starch and sucrose metabolism